One carbon pool by folate in an organism or community that the file does not name
Subsystem of SRR9220210.asm1 (Gibbons-Lab/2021_microbiome_course_data), a genome-scale metabolic model of an organism or community that the file does not name. It holds 3 reactions and 2 genes.
The model file names no subsystems; reactions are grouped by the subsystem or pathway that their identifiers have in BiGG, VMH, KEGG or MetaCyc, so a group may be only a fragment of its pathway.

1. Dihydrofolate reductase (NAD+), EC 1.5.1.3
   7,8-Dihydrofolate + H+ + Nicotinamide adenine dinucleotide - reduced -> Nicotinamide adenine dinucleotide + 5,6,7,8-Tetrahydrofolate  (cytosol)
   Genes: k141_179_85

2. Glycine cleavage complex, EC 2.1.2.10
   S Aminomethyldihydrolipoylprotein CH6NS2X + 5,6,7,8-Tetrahydrofolate -> Dihydrolipolprotein H2S2X + 5,10-Methylenetetrahydrofolate + Ammonium  (cytosol)

3. FGFT_1
   N1-(5-Phospho-D-ribosyl)glycinamide + H2O + 5,10-Methenyltetrahydrofolate -> N2-Formyl-N1-(5-phospho-D-ribosyl)glycinamide + 2 H+ + 5,6,7,8-Tetrahydrofolate  (cytosol)
   Genes: k141_178_39